Cardiolipin Biosynthesis CL(i-12:0/15:0/i-16:0/a-21:0) (SMP0679771)

Organism: Rattus norvegicus
Category: Metabolite Pathway / Metabolic
Propagated by homology from SMP0232536

Description:
Cardiolipin (CL) is an important component of the inner mitochondrial membrane where it constitutes about 20% of the total lipid composition. It is essential for the optimal function of numerous enzymes that are involved in mitochondrial energy metabolism (Wikipedia). Cardiolipin biosynthesis occurs mainly in the mitochondria, but there also exists an alternative synthesis route for CDP-diacylglycerol that takes place in the endoplasmic reticulum. This second route may supplement this pathway. All membrane-localized enzymes are coloured dark green in the image. First, dihydroxyacetone phosphate (or glycerone phosphate) from glycolysis is used by the cytosolic enzyme glycerol-3-phosphate dehydrogenase [NAD(+)] to synthesize sn-glycerol 3-phosphate. Second, the mitochondrial outer membrane enzyme glycerol-3-phosphate acyltransferase esterifies an acyl-group to the sn-1 position of sn-glycerol 3-phosphate to form 1-acyl-sn-glycerol 3-phosphate (lysophosphatidic acid or LPA). Third, the enzyme 1-acyl-sn-glycerol-3-phosphate acyltransferase converts LPA into phosphatidic acid (PA or 1,2-diacyl-sn-glycerol 3-phosphate) by esterifying an acyl-group to the sn-2 position of the glycerol backbone. PA is then transferred to the inner mitochondrial membrane to continue cardiolipin synthesis. Fourth, magnesium-dependent phosphatidate cytidylyltransferase catalyzes the conversion of PA into CDP-diacylglycerol. Fifth, CDP-diacylglycerol--glycerol-3-phosphate 3-phosphatidyltransferase synthesizes phosphatidylglycerophosphate (PGP). Sixth, phosphatidylglycerophosphatase and protein-tyrosine phosphatase dephosphorylates PGP to form phosphatidylglycerol (PG). Last, cardiolipin synthase catalyzes the synthesis of cardiolipin by transferring a phosphatidyl group from a second CDP-diacylglycerol to PG. It requires a divalent metal cation cofactor.

References:
PMID 15057822, PMID 22673903, PMID 15489334, PMID 15632090